E. coli iJR904 (bioasp/meneco-pp): Threonine and Lysine Metabolism
Organism: an organism or community that the file does not name
14 reactions.
The model file names no subsystems; reactions are grouped by the subsystem or pathway that their identifiers have in BiGG, VMH, KEGG or MetaCyc, so a group may be only a fragment of its pathway.

reaction | equation | compartment | EC | gene rule | PMID
Aspartate kinase | asp-L + ATP C10H12N5O13P3 <=> ADP C10H12N5O10P2 + 4-Phospho-L-aspartate | cytosol | 2.7.2.4 | - | -
Aspartate-semialdehyde dehydrogenase | L-Aspartate 4-semialdehyde + NADP+ + Phosphate <=> H+ + NADPH + 4-Phospho-L-aspartate | cytosol | 1.2.1.11 | - | -
L-allo-threonine dehydrogenase | athr-L + NADP+ <=> L-2-Amino-3-oxobutanoate + H+ + NADPH | cytosol | 1.1.1.381 | - | -
L-2-amino-3-oxobutanoate decarboxylation (spontaneous) | L-2-Amino-3-oxobutanoate + H+ => CO2 + Aminoacetone | cytosol | 1.1.1.381 | - | -
Aminopropanol dehydrogenase reversible | Aminoacetone + H+ + NADH <=> 1-Aminopropan-2-ol + NAD+ | cytosol | 1.1.1.75, 2.3.1.37 | - | -
Diaminopimelate decarboxylase | Meso-2,6-Diaminoheptanedioate + H+ => CO2 + lys-L | cytosol | 4.1.1.20 | - | -
Lysine decarboxylase | H+ + lys-L => CO2 + 1,5-Diaminopentane | cytosol | 4.1.1.18 | - | -
Homoserine dehydrogenase (NADPH) | hom-L + NADP+ <=> H+ + NADPH + L-Aspartate 4-semialdehyde | cytosol | 1.1.1.3 | - | -
Dihydrodipicolinate synthase | L-Aspartate 4-semialdehyde + Pyruvate => 2,3-Dihydrodipicolinate + H+ + 2 H2O | cytosol | - | - | -
Homoserine kinase | ATP C10H12N5O13P3 + hom-L => ADP C10H12N5O10P2 + H+ + O-Phospho-L-homoserine | cytosol | 2.7.1.39 | - | -
Threonine synthase | H2O + O-Phospho-L-homoserine => thr-L + Phosphate | cytosol | 4.2.3.1 | - | -
Phospho-L-threonine phosphatase (periplasmic) | H2O + L-Threonine O-3-phosphate => Phosphate + thr-L | periplasm | 3.1.3 | - | -
Succinyldiaminopimelate transaminase | 2-Oxoglutarate + N-Succinyl-LL-2,6-diaminoheptanedioate <=> glu-L + N-Succinyl-2-L-amino-6-oxoheptanedioate | cytosol | 2.6.1.17 | - | -
Tetrahydrodipicolinate succinylase | H2O + Succinyl-CoA + 2,3,4,5-Tetrahydrodipicolinate => N-Succinyl-2-L-amino-6-oxoheptanedioate + CoA | cytosol | 2.3.1.117 | - | -